S1SBMLmodel (Benjamin-Reyes-S/MitoCore-curation-workflow), a genome-scale metabolic model of Homo sapiens: subsystems with one or two reactions

Objective Function - ATP
1. OF ATP MitoCore Maximum ATP production (ATP hydrolysis)
   H2O + ATP → ADP + Orthophosphate + H + Biomass  (cytosol)

Objective Function - Heme
1. OF HEME MitoCore Maximum Heme production
   Heme → Biomass  (mitochondrion)

Objective Function - Lipid synthesis
1. OF LIPID MitoCore Maximum lipid synthesis (Mito Inner Membrane)
   0.4 Phosphatidylcholine + 0.34 Phosphatidylethanolamine + 0.3 Phosphatidylserine + 0.18 Cardiolipin → Biomass  (mitochondrion)

Objective Function - Protein Synthesis
1. OF PROTEIN MitoCore Maxmium production of amino acids for protein synthesis
   0.19 L-Histidine + 0.43 L-Isoleucine + 0.82 L-Leucine + 0.89 L-Lysine + 0.23 L-Methionine + 0.39 L-Phenylalanine + 0.47 L-Threonine + 0.02 L-Tryptophan + 0.53 L-Valine + 0.54 L-Arginine + 0.53 L-Aspartate + 0.07 L-Cysteine + 0.58 L-Glutamate + 0.49 L-Glutamine + 0.81 Glycine + 0.62 L-Proline + 0.59 L-Serine + 0.24 L-Tyrosine + 0.42 L-Asparagine + 0.76 L-Alanine → Biomass  (mitochondrion)

Reductive carboxylation / Acetyl-CoA production for biosynthesis
1. ACITL ATP + Citrate + CoA --> ADP + Orthophosphate + Acetyl-CoA + Oxaloacetate, EC 2.3.3.8, 4.1.3.6
   ATP + CoA + Citrate → ADP + Orthophosphate + Acetyl-CoA + Oxaloacetate  (cytosol)
   Genes: ACLY

Butanoate metabolism
1. FACOAL40im ATP + Butanoic acid + CoA --> AMP + Diphosphate + Butanoyl-CoA, EC 6.2.1.2, 6.2.1.1, 6.2.1.17, 6.2.1.3
   ATP [mitochondrion] + CoA [mitochondrion] + Butanoic acid [mitochondrion] + 0.00531597 prot_pool pseudometabolite for unmeasured proteins [autoPACMEN] → AMP [mitochondrion] + Diphosphate [mitochondrion] + Butanoyl-CoA [mitochondrion]
   Genes: ACSM3 or ACSM6 or ACSM2B or ACSM1 or ACSM5 or ACSM2A or ACSM4

Ketogenesis
1. HMGCOASim Acetyl-CoA + H2O + Acetoacetyl-CoA --> S)-3-Hydroxy-3-methylglutaryl-CoA + CoA, EC 2.3.3.10
   H2O [mitochondrion] + Acetyl-CoA [mitochondrion] + Acetoacetyl-CoA [mitochondrion] + 0.0653184 prot_pool pseudometabolite for unmeasured proteins [autoPACMEN] → H [mitochondrion] + CoA [mitochondrion] + (S)-3-Hydroxy-3-methylglutaryl-CoA [mitochondrion]
   Genes: HMGCS2 or HMGCS1 Closed in the default model.

Threonine degradation
1. THRD L L-Threonine --> 2-Oxobutanoate + Ammonia, EC 4.3.1.19, 4.3.1.17
   L-Threonine [cytosol] + 0.00130238 prot_pool pseudometabolite for unmeasured proteins [autoPACMEN] → Ammonia [cytosol] + 2-Oxobutanoate [cytosol]
   Genes: SDS or SDSL
2. r1155 2-oxobutanoate transport into mitochondrion
   H [cytosol] + 0.18 Proton Motive Force [cytosol] + 2-Oxobutanoate [cytosol] → H [mitochondrion] + 0.18 Proton Motive Force [mitochondrion] + 2-Oxobutanoate [mitochondrion]
   Genes: SLC16A8 or SLC16A6 or SLC16A7 or SLC16A3 or SLC16A1 or SLC16A4 or SLC16A5

Cysteine degradation III
1. r0193 L-Cysteine + H2O --> Hydrogen sulfide + Pyruvate + Ammonia, EC 4.4.1.1, 4.1.99.1, 4.4.1.11, 4.4.1.13, 4.4.1.28, 4.4.1.3, 4.4.1.8
   H2O [cytosol] + L-Cysteine [cytosol] + 0.0184527 prot_pool pseudometabolite for unmeasured proteins [autoPACMEN] → Ammonia [cytosol] + H [cytosol] + Pyruvate [cytosol] + Hydrogen sulfide [cytosol]
   Genes: CTH

Proline degradation
1. PROD2mB MitoCore Proline + Q --> (S)-1-Pyrroline-5-carboxylate + QH2, EC 1.5.5.2, 1.5.99.8
   Ubiquinone [mitochondrion] + L-Proline [mitochondrion] + 0.00144269 prot_pool pseudometabolite for unmeasured proteins [autoPACMEN] → H [mitochondrion] + Ubiquinol [mitochondrion] + (S)-1-Pyrroline-5-carboxylate [mitochondrion]
   Genes: PRODH or PRODH2

GABA shunt - transport
1. 4ABUTtm 4-aminobutanoate (GABA) mitochondrial transport
   4-Aminobutanoate [cytosol] ⇌ 4-Aminobutanoate [mitochondrion]
   Genes: unknown gene

Serine degradation
1. r0060 L-Serine --> Pyruvate + Ammonia, EC 4.3.1.17, 4.3.1.19
   L-Serine [cytosol] + 0.00253107 prot_pool pseudometabolite for unmeasured proteins [autoPACMEN] → Ammonia [cytosol] + Pyruvate [cytosol]
   Genes: SDS or SRR or SDSL

Citrulline biosynthesis
1. CBPSam 2 ATP + Ammonia + HCO3 --> 2 ADP + Orthophosphate + Carbamoyl phosphate, EC 6.3.4.16, 6.3.5.5
   Ammonia [mitochondrion] + 2 ATP [mitochondrion] + HCO3- [mitochondrion] + 0.0113407 prot_pool pseudometabolite for unmeasured proteins [autoPACMEN] → 2 H [mitochondrion] + 2 ADP [mitochondrion] + Orthophosphate [mitochondrion] + Carbamoyl phosphate [mitochondrion]
   Genes: CPS1
2. OCBTm Carbamoyl phosphate + L-Ornithine --> Orthophosphate + L-Citrulline, EC 2.1.3.3, 2.1.3.6
   L-Ornithine [mitochondrion] + Carbamoyl phosphate [mitochondrion] + 0.000227783 prot_pool pseudometabolite for unmeasured proteins [autoPACMEN] → H [mitochondrion] + Orthophosphate [mitochondrion] + L-Citrulline [mitochondrion]
   Genes: OTC

NOS Signalling
1. NOS1 L-Arginine + Oxygen + NADPH + H+ --> N-(omega)-Hydroxyarginine + NADP+ + H2O, EC 1.14.13.39
   Oxygen [cytosol] + H [cytosol] + NADPH [cytosol] + L-Arginine [cytosol] + 0.00743294 prot_pool pseudometabolite for unmeasured proteins [autoPACMEN] → H2O [cytosol] + NADP [cytosol] + N(omega)-Hydroxyarginine [cytosol]
   Genes: NOS2 or NOS1 or NOS3
2. NOS2 NADPH + 2 N-(omega)-Hydroxyarginine + 2 Oxygen + H+ --> NADP+ + 2 Nitric oxide + 2 L-Citrulline + 2 H2O, EC 1.14.13.39
   Oxygen [cytosol] + NADPH [cytosol] + N(omega)-Hydroxyarginine [cytosol] + 0.00743294 prot_pool pseudometabolite for unmeasured proteins [autoPACMEN] → H2O [cytosol] + H [cytosol] + NADP [cytosol] + L-Citrulline [cytosol] + Nitric oxide [cytosol]
   Genes: NOS2 or NOS1 or NOS3

Asparagine synthesis
1. ASNS1 ATP + L-Aspartate + L-Glutamine + H2O --> AMP + Diphosphate + L-Asparagine + L-Glutamate, EC 6.3.5.4
   H2O [cytosol] + ATP [cytosol] + L-Aspartate [cytosol] + L-Glutamine [cytosol] + 0.00921678 prot_pool pseudometabolite for unmeasured proteins [autoPACMEN] → H [cytosol] + L-Glutamate [cytosol] + AMP [cytosol] + Diphosphate [cytosol] + L-Asparagine [cytosol]
   Genes: ASNS

Beta-alanine synthesis
1. ASP1DC L-Aspartate --> beta-Alanine + CO2, EC 4.1.1.11, 4.1.1.15
   H [cytosol] + L-Aspartate [cytosol] + 0.00411431 prot_pool pseudometabolite for unmeasured proteins [autoPACMEN] → CO2 [cytosol] + beta-Alanine [cytosol]
   Genes: GADL1 or GAD1 or GAD2 Closed in the default model.

Acetate production
1. ACOAHi Acetyl-CoA + H2O --> CoA + Acetate, EC 3.1.2.1
   H2O [cytosol] + Acetyl-CoA [cytosol] + 0.00237351 prot_pool pseudometabolite for unmeasured proteins [autoPACMEN] → H [cytosol] + CoA [cytosol] + Acetate [cytosol]
   Genes: ACOT12

Ketogenesis / Leucine degradation
1. HMGLm (S)-3-Hydroxy-3-methylglutaryl-CoA --> Acetyl-CoA + Acetoacetate, EC 4.1.3.4
   (S)-3-Hydroxy-3-methylglutaryl-CoA [mitochondrion] + 0.000138827 prot_pool pseudometabolite for unmeasured proteins [autoPACMEN] → Acetyl-CoA [mitochondrion] + Acetoacetate [mitochondrion] + arm reaction metabolite for splitting of HMGLm [sMOMENT]
   Genes: HMGCLL1
2. HMGLm (S)-3-Hydroxy-3-methylglutaryl-CoA --> Acetyl-CoA + Acetoacetate, EC 4.1.3.4
   (S)-3-Hydroxy-3-methylglutaryl-CoA [mitochondrion] + 3.51335e-06 Pseudo-metabolite of protein ENSG00000117305 [sMOMENT] + 0.000120719 prot_pool pseudometabolite for unmeasured proteins [autoPACMEN] → Acetyl-CoA [mitochondrion] + Acetoacetate [mitochondrion] + arm reaction metabolite for splitting of HMGLm [sMOMENT]
   Genes: HMGCL

Proline / ornithine degradation
1. r0074 L-Glutamate 5-semialdehyde + NAD+ + H2O --> L-Glutamate + NADH + H+, EC 1.2.1.88, 1.2.1.24, 1.2.1.5, 1.5.1.12
   H2O [mitochondrion] + NAD [mitochondrion] + L-Glutamate 5-semialdehyde [mitochondrion] + 1.06428e-05 Pseudo-metabolite of protein ENSG00000159423 [sMOMENT] + 0.000656865 prot_pool pseudometabolite for unmeasured proteins [autoPACMEN] → 2 H [mitochondrion] + NADH [mitochondrion] + L-Glutamate [mitochondrion]
   Genes: ALDH4A1

Glutamine synthesis
1. GLNS ATP + L-Glutamate + NH3 --> ADP + Orthophosphate + L-Glutamine, EC 6.3.1.2
   Ammonia [cytosol] + ATP [cytosol] + L-Glutamate [cytosol] + 5.86648e-06 Pseudo-metabolite of protein ENSG00000135821 [sMOMENT] + 0.000246768 prot_pool pseudometabolite for unmeasured proteins [autoPACMEN] → H [cytosol] + ADP [cytosol] + Orthophosphate [cytosol] + L-Glutamine [cytosol]
   Genes: GLUL

Glutamine degradation
1. GLUNm L-Glutamine + H2O --> L-Glutamate + NH3, EC 3.5.1.2, 1.4.1.13, 1.4.1.14, 1.4.7.1, 2.4.2.14, 3.5.1.38, 4.3.3.6, 6.3.4.2, 6.3.5.2, 6.3.5.4, 6.3.5.5, 6.3.5.7
   H2O [mitochondrion] + L-Glutamine [mitochondrion] + 0.000139042 prot_pool pseudometabolite for unmeasured proteins [autoPACMEN] → Ammonia [mitochondrion] + L-Glutamate [mitochondrion] + arm reaction metabolite for splitting of GLUNm [sMOMENT]
   Genes: GLS2
2. GLUNm L-Glutamine + H2O --> L-Glutamate + NH3, EC 3.5.1.2, 1.4.1.13, 1.4.1.14, 1.4.7.1, 2.4.2.14, 3.5.1.38, 4.3.3.6, 6.3.4.2, 6.3.5.2, 6.3.5.4, 6.3.5.5, 6.3.5.7
   H2O [mitochondrion] + L-Glutamine [mitochondrion] + 2.09644e-06 Pseudo-metabolite of protein ENSG00000115419 [sMOMENT] + 0.000154006 prot_pool pseudometabolite for unmeasured proteins [autoPACMEN] → Ammonia [mitochondrion] + L-Glutamate [mitochondrion] + arm reaction metabolite for splitting of GLUNm [sMOMENT]
   Genes: GLS

Glutamine degradation - cytosolic
1. GLUN MitoCore L-Glutamine + H2O --> L-Glutamate + NH3, EC 3.5.1.2
   H2O [cytosol] + L-Glutamine [cytosol] + 3.7037e-06 Pseudo-metabolite of protein ENSG00000115419 [sMOMENT] + 0.000272078 prot_pool pseudometabolite for unmeasured proteins [autoPACMEN] → Ammonia [cytosol] + L-Glutamate [cytosol] + arm reaction metabolite for splitting of GLUN_MitoCore [sMOMENT]
   Genes: GLS
2. GLUN MitoCore L-Glutamine + H2O --> L-Glutamate + NH3, EC 3.5.1.2
   H2O [cytosol] + L-Glutamine [cytosol] + 3.7037e-06 Pseudo-metabolite of protein ENSG00000084774 [sMOMENT] + 0.000899941 prot_pool pseudometabolite for unmeasured proteins [autoPACMEN] → Ammonia [cytosol] + L-Glutamate [cytosol] + arm reaction metabolite for splitting of GLUN_MitoCore [sMOMENT]
   Genes: CAD

Asparagine degradation
1. r0127 L-Asparagine + H2O --> L-Aspartate + Ammonia, EC 3.5.1.1
   H2O [cytosol] + L-Asparagine [cytosol] + 0.000259187 prot_pool pseudometabolite for unmeasured proteins [autoPACMEN] → Ammonia [cytosol] + L-Aspartate [cytosol] + arm reaction metabolite for splitting of r0127 [sMOMENT]
   Genes: ASPG
2. r0127 L-Asparagine + H2O --> L-Aspartate + Ammonia, EC 3.5.1.1
   H2O [cytosol] + L-Asparagine [cytosol] + 4.25713e-06 Pseudo-metabolite of protein ENSG00000162174 [sMOMENT] + 0.000136462 prot_pool pseudometabolite for unmeasured proteins [autoPACMEN] → Ammonia [cytosol] + L-Aspartate [cytosol] + arm reaction metabolite for splitting of r0127 [sMOMENT]
   Genes: ASRGL1

Electron transport chain CI
1. CI MitoCore NADH dehydrogenase, EC 1.6.5.3, 1.6.5.8, 1.6.5.9
   H [mitochondrion] + 3.996 Proton Motive Force [mitochondrion] + NADH [mitochondrion] + 0.999 Ubiquinone [mitochondrion] + 0.002 Oxygen [mitochondrion] → 3.996 Proton Motive Force [cytosol] + NAD [mitochondrion] + 0.999 Ubiquinol [mitochondrion] + 0.002 O2.- [mitochondrion]
   Genes: (ENSG000001152863 and NDUFS8 and NDUFV2 and NDUFS3 and NDUFS2 and NDUFV1 and NDUFS1 and MT-ND1 and MT-ND2 and MT-ND3 and MT-ND4 and MT-ND4L and MT-ND5 and MT-ND6 and NDUFS6 and NDUFA12 and NDUFS4 and NDUFA9 and NDUFAB1 and NDUFA2 and NDUFB3 and NDUFA5 and NDUFA6 and NDUFA11 and NDUFB11 and NDUFS5 and NDUFB4 and NDUFA13 and NDUFB7 and NDUFA8 and NDUFB9 and NDUFB10 and NDUFB8 and NDUFC2 and NDUFB2 and NDUFA7 and NDUFA3 and NDUFB5 and NDUFB1 and NDUFC1 and NDUFA10 and NDUFV3 and NDUFB6 and COXFA4) or (ENSG000001152863 and NDUFS8 and NDUFV2 and NDUFS3 and NDUFS2 and NDUFV1 and NDUFS1 and MT-ND1 and MT-ND2 and MT-ND3 and MT-ND4 and MT-ND4L and MT-ND5 and MT-ND6 and NDUFS6 and NDUFA12 and NDUFS4 and NDUFA9 and NDUFAB1 and NDUFA2 and NDUFB3 and NDUFA5 and NDUFA6 and NDUFA11 and NDUFB11 and NDUFS5 and NDUFB4 and NDUFA13 and NDUFB7 and NDUFA8 and NDUFB9 and NDUFB10 and NDUFB8 and NDUFC2 and NDUFB2 and NDUFA7 and NDUFA3 and NDUFB5 and NDUFB1 and NDUFC1 and NDUFA10 and NDUFV3 and NDUFB6 and COXFA4L2)
2. CI MitoCore NADH dehydrogenase, EC 1.6.5.3, 1.6.5.8, 1.6.5.9
   3.996 Proton Motive Force [cytosol] + NAD [mitochondrion] + 0.999 Ubiquinol [mitochondrion] + 0.002 O2.- [mitochondrion] → H [mitochondrion] + 3.996 Proton Motive Force [mitochondrion] + NADH [mitochondrion] + 0.999 Ubiquinone [mitochondrion] + 0.002 Oxygen [mitochondrion]
   Genes: (ENSG000001152863 and NDUFS8 and NDUFV2 and NDUFS3 and NDUFS2 and NDUFV1 and NDUFS1 and MT-ND1 and MT-ND2 and MT-ND3 and MT-ND4 and MT-ND4L and MT-ND5 and MT-ND6 and NDUFS6 and NDUFA12 and NDUFS4 and NDUFA9 and NDUFAB1 and NDUFA2 and NDUFB3 and NDUFA5 and NDUFA6 and NDUFA11 and NDUFB11 and NDUFS5 and NDUFB4 and NDUFA13 and NDUFB7 and NDUFA8 and NDUFB9 and NDUFB10 and NDUFB8 and NDUFC2 and NDUFB2 and NDUFA7 and NDUFA3 and NDUFB5 and NDUFB1 and NDUFC1 and NDUFA10 and NDUFV3 and NDUFB6 and COXFA4) or (ENSG000001152863 and NDUFS8 and NDUFV2 and NDUFS3 and NDUFS2 and NDUFV1 and NDUFS1 and MT-ND1 and MT-ND2 and MT-ND3 and MT-ND4 and MT-ND4L and MT-ND5 and MT-ND6 and NDUFS6 and NDUFA12 and NDUFS4 and NDUFA9 and NDUFAB1 and NDUFA2 and NDUFB3 and NDUFA5 and NDUFA6 and NDUFA11 and NDUFB11 and NDUFS5 and NDUFB4 and NDUFA13 and NDUFB7 and NDUFA8 and NDUFB9 and NDUFB10 and NDUFB8 and NDUFC2 and NDUFB2 and NDUFA7 and NDUFA3 and NDUFB5 and NDUFB1 and NDUFC1 and NDUFA10 and NDUFV3 and NDUFB6 and COXFA4L2)

Ornithine degradation
1. ORNTArm L-Ornithine + 2-Oxoglutarate --> L-Glutamate 5-semialdehyde + L-Glutamate, EC 2.6.1.13, 2.6.1.11
   2-Oxoglutarate [mitochondrion] + L-Ornithine [mitochondrion] + 0.00460921 prot_pool pseudometabolite for unmeasured proteins [autoPACMEN] → L-Glutamate [mitochondrion] + L-Glutamate 5-semialdehyde [mitochondrion]
   Genes: OAT
2. ORNTArm L-Ornithine + 2-Oxoglutarate --> L-Glutamate 5-semialdehyde + L-Glutamate, EC 2.6.1.13, 2.6.1.11
   L-Glutamate [mitochondrion] + L-Glutamate 5-semialdehyde [mitochondrion] + 0.00460921 prot_pool pseudometabolite for unmeasured proteins [autoPACMEN] → 2-Oxoglutarate [mitochondrion] + L-Ornithine [mitochondrion]
   Genes: OAT

Electron transport chain CII
1. CII MitoCore succinate dehydrogenase, EC 1.3.5.1
   Ubiquinone [mitochondrion] + Succinate [mitochondrion] + 5.14403e-06 Pseudo-metabolite of protein ENSG00000073578 [sMOMENT] + 5.14403e-06 Pseudo-metabolite of protein ENSG00000117118 [sMOMENT] + 0.000632366 prot_pool pseudometabolite for unmeasured proteins [autoPACMEN] → Ubiquinol [mitochondrion] + Fumarate [mitochondrion]
   Genes: SDHA and SDHB and SDHC
2. CII MitoCore succinate dehydrogenase, EC 1.3.5.1
   Ubiquinol [mitochondrion] + Fumarate [mitochondrion] + 3.56125e-06 Pseudo-metabolite of protein ENSG00000073578 [sMOMENT] + 3.56125e-06 Pseudo-metabolite of protein ENSG00000117118 [sMOMENT] + 0.000437792 prot_pool pseudometabolite for unmeasured proteins [autoPACMEN] → Ubiquinone [mitochondrion] + Succinate [mitochondrion]
   Genes: SDHA and SDHB and SDHC

Proline degradation/synthesis
1. G5SADrm L-Glutamate 5-semialdehyde --> (S)-1-Pyrroline-5-carboxylate + H2O, EC 1.5.1.12
   L-Glutamate 5-semialdehyde [mitochondrion] + 9.25926e-05 Pseudo-metabolite of protein ENSG00000159423 [sMOMENT] + 0.00571472 prot_pool pseudometabolite for unmeasured proteins [autoPACMEN] → H2O [mitochondrion] + H [mitochondrion] + (S)-1-Pyrroline-5-carboxylate [mitochondrion]
   Genes: ALDH4A1
2. G5SADrm L-Glutamate 5-semialdehyde --> (S)-1-Pyrroline-5-carboxylate + H2O, EC 1.5.1.12
   H2O [mitochondrion] + H [mitochondrion] + (S)-1-Pyrroline-5-carboxylate [mitochondrion] + 9.25926e-05 Pseudo-metabolite of protein ENSG00000159423 [sMOMENT] + 0.00571472 prot_pool pseudometabolite for unmeasured proteins [autoPACMEN] → L-Glutamate 5-semialdehyde [mitochondrion]
   Genes: ALDH4A1